Reactions with no subsystem in an organism or community that the file does not name (part 5 of 5)
Subsystem of XR_BF (itsamit/BovineGut), a genome-scale metabolic model of an organism or community that the file does not name. It holds 778 reactions and 459 genes.

- GT1b + H2O <-> GD1b + Neu5Ac in the c0pr. rxn03467 (EC 3.2.1.18), encoded by fig|6666666.670881.peg.2775 or fig|6666666.670881.peg.2814 or fig|6666666.670881.peg.2709 or fig|6666666.670881.peg.1909 or fig|6666666.670881.peg.1233 or fig|6666666.670881.peg.2910 or fig|6666666.670881.peg.2057 or fig|6666666.670881.peg.2853 or fig|6666666.670881.peg.2420 or fig|6666666.670881.peg.2040 or fig|6666666.670881.peg.422.
- GM1 + Neu5Ac <-> GD1a + H2O in the c0pr. rxn06760 (EC 3.2.1.18), encoded by fig|6666666.670881.peg.1233 or fig|6666666.670881.peg.1909 or fig|6666666.670881.peg.2814 or fig|6666666.670881.peg.2709 or fig|6666666.670881.peg.2775 or fig|6666666.670881.peg.422 or fig|6666666.670881.peg.2420 or fig|6666666.670881.peg.2040 or fig|6666666.670881.peg.2853 or fig|6666666.670881.peg.2057 or fig|6666666.670881.peg.2910.
- Neu5Ac + GT1b <-> GQ1 + H2O in the c0pr. Acylneuraminyl hydrolase (EC 3.2.1.18), encoded by fig|6666666.670881.peg.2853 or fig|6666666.670881.peg.2910 or fig|6666666.670881.peg.2057 or fig|6666666.670881.peg.422 or fig|6666666.670881.peg.2040 or fig|6666666.670881.peg.2420 or fig|6666666.670881.peg.1909 or fig|6666666.670881.peg.2775 or fig|6666666.670881.peg.2709 or fig|6666666.670881.peg.2814 or fig|6666666.670881.peg.1233.
- Nucleoside phosphate + ATP <-> NDP + ADP in the c0pr. ATP:nucleoside-phosphate phosphotransferase (EC 2.7.4.4), encoded by fig|6666666.670881.peg.2665.
- 1,2-ditetradec-7-enoyl-sn-glycerol 3-phosphate + CTP <-> CDP-1,2-ditetradec-7-enoylglycerol + PPi + H+ in the c0pr. CDP-diacylglycerol synthetase (n-C14:1) (EC 2.7.7.41), encoded by fig|6666666.670881.peg.42.
- L-Serine + CDP-1,2-ditetradec-7-enoylglycerol -> CMP + 2 H+ + phosphatidylserine ditetradec-7-enoyl in the c0pr. Phosphatidylserine syntase (n-C14:1) (EC 2.7.8.8), encoded by fig|6666666.670881.peg.1996.
- phosphatidylserine ditetradec-7-enoyl + 2 H+ <-> phosphatidylethanolamine ditetradec-7-enoyl + CO2 in the c0pr. Phosphatidylserine decarboxylase (n-C14:1) (EC 4.1.1.65), encoded by fig|6666666.670881.peg.1997.
- 1-(4-Hydroxyphenyl)-2-(methylamino)ethanol <-> Methanamine + 4-Hydroxyphenylacetaldehyde in the c0pr. 1-(4-Hydroxyphenyl)-2-(methylamino)ethanol hydro-lyase (EC 4.2.1.88), encoded by fig|6666666.670881.peg.286.
- N-Methylhexanamide + H2O <-> Hexanoate + Methanamine in the c0pr. N-Methylhexanamide amidohydrolase (EC 3.5.1.39), encoded by fig|6666666.670881.peg.774.
- (R)-Mandelate + NAD <-> Benzoylformate + NADH + H+ in the c0pr. rxn02687 (EC 1.1.1.379, 1.2.1.-), encoded by fig|6666666.670881.peg.47.
- Riboflavin + NADH + 2 H+ <-> Reduced riboflavin + NAD in the c0pr. reduced riboflavin NAD plus oxidoreductase (EC 1.5.1.30, 1.5.1.41), encoded by fig|6666666.670881.peg.1218.
- TTP + NAD <-> NADP + H+ + dTDP in the c0pr. NAD kinase (dTTP) (EC 2.7.1.23), encoded by fig|6666666.670881.peg.2041.
- gly-pro-L + H2O -> Glycine + L-Proline in the c0pr. methionyl aminopeptidase, encoded by fig|6666666.670881.peg.772 or fig|6666666.670881.peg.2206.
- fa4 + ATP + CoA -> fa4coa + PPi + AMP in the c0pr. FACOAL150(anteiso) (EC 6.2.1.3), encoded by fig|6666666.670881.peg.1372 or fig|6666666.670881.peg.481 or fig|6666666.670881.peg.2608 or fig|6666666.670881.peg.1371.
- 1,2-diisotetradecanoyl-sn-glycerol 3-phosphate + CTP <-> PPi + H+ + CDP-1,2-diisotetradecanoylglycerol in the c0pr. isotetradecanoyl-phosphatidate cytidylyltransferase (EC 2.7.7.41), encoded by fig|6666666.670881.peg.42.
- CDP-1,2-diisotetradecanoylglycerol + L-Serine -> Diisotetradecanoylphosphatidylserine + CMP + 2 H+ in the c0pr. isotetradecanoyl-CDPdiacylglycerol-serine O-phosphatidyltransferase (EC 2.7.8.8), encoded by fig|6666666.670881.peg.1996.
- 2 H+ + Diisotetradecanoylphosphatidylserine <-> Diisotetradecanoylphosphatidylethanolamine + CO2 in the c0pr. isotetradecanoyl-phosphatidylserine decarboxylase (EC 4.1.1.65), encoded by fig|6666666.670881.peg.1997.
- Biuret + H2O + H+ <-> Urea + CO2 + NH3 in the c0pr. Biuret amidohydrolase (EC 3.5.1.84), encoded by fig|6666666.670881.peg.606.
- D-Ribose <-> D-Ribulose in the c0pr. D ribose aldose ketose isomerase (EC 5.3.1.20), encoded by fig|6666666.670881.peg.1534.
- Diglucosyl-1,2 diisoheptadecanoylglycerol + 24 CDPglycerol <-> Isoheptadecanoyllipoteichoic acid (n=24), linked, unsubstituted + 24 CMP + 24 H+ in the c0pr. isoheptadecanoyl-lipoteichoic acid synthesis (n=24), linked, unsubstituted (EC 2.7.8.12), encoded by fig|6666666.670881.peg.1861.
- 24 UDP-N-acetylglucosamine + Isoheptadecanoyllipoteichoic acid (n=24), linked, unsubstituted <-> Isoheptadecanoyllipoteichoic acid (n=24), linked, N-acetyl-D-glucosamine + 24 UDP in the c0pr. isoheptadecanoyl-lipoteichoic acid synthesis (n=24), linked, N-acetylglucosamine substituted (EC 2.7.8.-), encoded by fig|6666666.670881.peg.110.
- Undecaprenyl-diphospho-N-acetylmuramoyl-(N-acetylglucosamine)-L-alanyl-D-glutamyl-L-lysyl-D-alanyl-D-alanine + ATP + NH3 -> Undecaprenyl-diphospho-N-acetylmuramoyl-(N-acetylglucosamine)-L-alanyl-D-glutaminyl-L-lysyl-D-alanyl-D-alanine + ADP + Phosphate + H+ in the c0pr. Undecaprenyl-diphospho-N-acetylmuramoyl-(N-acetylglucosamine)- (EC 6.3.1.2), encoded by fig|6666666.670881.peg.2183.
- Inositol 1-phosphate <-> D-glucose-6-phosphate in the c0pr. myo Inositol 1 phosphate synthase, encoded by fig|6666666.670881.peg.1350.
- Diglucosyl-1,2 distearoylglycerol + 24 CDPglycerol <-> Stearoyllipoteichoic acid (n=24), linked, unsubstituted + 24 CMP + 24 H+ in the c0pr. stearoyl-lipoteichoic acid synthesis (n=24), linked, unsubstituted (EC 2.7.8.12), encoded by fig|6666666.670881.peg.1861.
- 24 UDP-N-acetylglucosamine + Stearoyllipoteichoic acid (n=24), linked, unsubstituted <-> Stearoyllipoteichoic acid (n=24), linked, N-acetyl-D-glucosamine + 24 UDP in the c0pr. stearoyl-lipoteichoic acid synthesis (n=24), linked, N-acetylglucosamine substituted (EC 2.7.8.-), encoded by fig|6666666.670881.peg.110.
- dATP + H+ + GMP <-> dADP + GDP in the c0pr. guanylate kinase (GMP:dATP), encoded by fig|6666666.670881.peg.2665.
- -> RNA transcription in the c0pr. RNA transcription, encoded by unknown genes and fig|6666666.670881.peg.2678 and fig|6666666.670881.peg.2200 and unknown gene and fig|6666666.670881.peg.2251 and fig|6666666.670881.peg.2481 and fig|6666666.670881.peg.2250 and (fig|6666666.670881.peg.1891 or fig|6666666.670881.peg.1076 or fig|6666666.670881.peg.346 or fig|6666666.670881.peg.1289 or fig|6666666.670881.peg.390) and fig|6666666.670881.peg.2407 and unknown genes.
- 3-Phospho-D-erythronate <-> Phosphoenol-4-deoxy-3-tetrulosonate + H2O in the c0pr. 3-Phospho-D-erythronate hydro-lyase (EC 4.2.1.11), encoded by fig|6666666.670881.peg.1773.
- beta-D-Mannoside + H2O <-> D-Mannose + ROH in the c0pr. beta-D-mannoside mannohydrolase (EC 3.2.1.25), encoded by fig|6666666.670881.peg.1229.
- 1,2-didodecanoyl-sn-glycerol 3-phosphate + CTP <-> CDP-1,2-didodecanoylglycerol + PPi + H+ in the c0pr. CDP-diacylglycerol synthetase (n-C12:0) (EC 2.7.7.41), encoded by fig|6666666.670881.peg.42.
- L-Serine + CDP-1,2-didodecanoylglycerol -> CMP + 2 H+ + phosphatidylserine didodecanoyl in the c0pr. Phosphatidylserine syntase (n-C12:0) (EC 2.7.8.8), encoded by fig|6666666.670881.peg.1996.
- phosphatidylserine didodecanoyl + 2 H+ <-> phosphatidylethanolamine didodecanoyl + CO2 in the c0pr. Phosphatidylserine decarboxylase (n-C12:0) (EC 4.1.1.65), encoded by fig|6666666.670881.peg.1997.
- alpha-D-Hexose 1-phosphate <-> alpha-D-Hexose 6-phosphate in the c0pr. alpha-D-Hexose 1-phosphate 1,6-phosphomutase (EC 5.4.2.2), encoded by fig|6666666.670881.peg.1883.
- Acetyl-CoA + Maltose -> Acetyl-maltose + CoA in the c0pr. Acetyl-CoA:maltose O-acetyltransferase (EC 2.3.1.79), encoded by fig|6666666.670881.peg.1192.
- Ala-Leu + H2O -> L-Leucine + L-Alanine in the c0pr. aminopeptidase (EC 3.4.13.18), encoded by fig|6666666.670881.peg.2206 or fig|6666666.670881.peg.772.
- Diglucosyl-1,2 diisotetradecanoylglycerol + 24 CDPglycerol <-> Isotetradecanoyllipoteichoic acid (n=24), linked, unsubstituted + 24 CMP + 24 H+ in the c0pr. isotetradecanoyl-lipoteichoic acid synthesis (n=24), linked, unsubstituted (EC 2.7.8.12), encoded by fig|6666666.670881.peg.1861.
- 24 UDP-N-acetylglucosamine + Isotetradecanoyllipoteichoic acid (n=24), linked, unsubstituted <-> Isotetradecanoyllipoteichoic acid (n=24), linked, N-acetyl-D-glucosamine + 24 UDP in the c0pr. isotetradecanoyl-lipoteichoic acid synthesis (n=24), linked, N-acetylglucosamine substituted (EC 2.7.8.-), encoded by fig|6666666.670881.peg.110.
- fa12 + ATP + CoA -> fa12coa + PPi + AMP in the c0pr. FACOAL170(anteiso) (EC 6.2.1.3), encoded by fig|6666666.670881.peg.1372 or fig|6666666.670881.peg.481 or fig|6666666.670881.peg.1371 or fig|6666666.670881.peg.2608.
- -> Protein biosynthesis in the c0pr. Protein biosynthesis, encoded by unknown gene and fig|6666666.670881.peg.855 and fig|6666666.670881.peg.634 and fig|6666666.670881.peg.230 and fig|6666666.670881.peg.2204 and unknown gene and fig|6666666.670881.peg.2203 and fig|6666666.670881.peg.2752 and fig|6666666.670881.peg.2409 and unknown gene and fig|6666666.670881.peg.776 and fig|6666666.670881.peg.1131 and fig|6666666.670881.peg.597 and fig|6666666.670881.peg.2653 and fig|6666666.670881.peg.2261 and fig|6666666.670881.peg.2201 and fig|6666666.670881.peg.632 and fig|6666666.670881.peg.775 and fig|6666666.670881.peg.2246 and fig|6666666.670881.peg.2346 and fig|6666666.670881.peg.2226 and fig|6666666.670881.peg.1034 and fig|6666666.670881.peg.2216 and fig|6666666.670881.peg.2208 and fig|6666666.670881.peg.722 and fig|6666666.670881.peg.1514 and fig|6666666.670881.peg.2219 and fig|6666666.670881.peg.2217 and unknown gene and fig|6666666.670881.peg.723 and fig|6666666.670881.peg.2209 and fig|6666666.670881.peg.2220 and fig|6666666.670881.peg.2223 and fig|6666666.670881.peg.2025 and fig|6666666.670881.peg.2213 and fig|6666666.670881.peg.2212 and fig|6666666.670881.peg.2224 and fig|6666666.670881.peg.3070 and fig|6666666.670881.peg.122 and fig|6666666.670881.peg.2214 and fig|6666666.670881.peg.2248 and fig|6666666.670881.peg.2210 and fig|6666666.670881.peg.2218 and unknown gene and fig|6666666.670881.peg.934 and fig|6666666.670881.peg.2754 and unknown gene and fig|6666666.670881.peg.611 and fig|6666666.670881.peg.2278 and fig|6666666.670881.peg.1597 and fig|6666666.670881.peg.2511 and fig|6666666.670881.peg.724 and fig|6666666.670881.peg.633 and fig|6666666.670881.peg.2249 and fig|6666666.670881.peg.2215 and fig|6666666.670881.peg.8 and fig|6666666.670881.peg.2254 and fig|6666666.670881.peg.2448 and fig|6666666.670881.peg.2221 and fig|6666666.670881.peg.2753 and fig|6666666.670881.peg.2202 and fig|6666666.670881.peg.2211 and fig|6666666.670881.peg.51 and fig|6666666.670881.peg.1781 and fig|6666666.670881.peg.610 and fig|6666666.670881.peg.2199 and unknown gene and fig|6666666.670881.peg.573 and fig|6666666.670881.peg.1415 and fig|6666666.670881.peg.2253 and fig|6666666.670881.peg.2968 and fig|6666666.670881.peg.2645 and fig|6666666.670881.peg.608 and fig|6666666.670881.peg.2227 and fig|6666666.670881.peg.1488 and fig|6666666.670881.peg.2222 and fig|6666666.670881.peg.2225.
- Menaquinol 8 + Fumarate -> Menaquinone 8 + Succinate in the c0pr. fumarate reductase (EC 1.3.99.1), encoded by fig|6666666.670881.peg.2548 or (fig|6666666.670881.peg.2548 and fig|6666666.670881.peg.2547).
- 2-Demethylmenaquinol 8 + Fumarate <-> 2-Demethylmenaquinone 8 + Succinate in the c0pr. fumarate reductase (EC 1.3.99.1), encoded by fig|6666666.670881.peg.2548 or (fig|6666666.670881.peg.2548 and fig|6666666.670881.peg.2547).
- S-Adenosyl-L-methionine + 2-Demethylmenaquinone 8 -> H+ + Menaquinone 8 + S-Adenosyl-homocysteine in the c0pr. S-adenosylmethione:2-demethylmenaquinone methyltransferase, encoded by unknown gene.
- Phospholipid olefinic fatty acid + S-Adenosyl-L-methionine <-> Phospholipid methylene fatty acid + S-Adenosyl-homocysteine + H+ in the c0pr. S Adenosyl L methionine unsaturated phospholipid methyltransferase methenylating (EC 2.1.1.16), encoded by fig|6666666.670881.peg.749.
- Menaquinone 7 + S-Adenosyl-homocysteine + H+ -> 2dmmq7 + S-Adenosyl-L-methionine in the c0pr. S-adenosylmethione:2-demthylmenaquinone methyltransferase (menaquinone 7), encoded by unknown gene.
- S-Adenosyl-L-methionine + tRNA uridine <-> tRNA 3-(3-amino-3-carboxypropyl)-uridine + 2 H+ + 5-Methylthioadenosine in the c0pr. S Adenosyl L methionine tRNA uridine 3 3 amino 3 carboxypropyltransferase (EC 2.5.1.25), encoded by fig|6666666.670881.peg.1921.
- Cobalt-factor III + S-Adenosyl-L-methionine <-> S-Adenosyl-homocysteine + Cobalt-precorrin 4 in the c0pr. unknown_1 (EC 2.1.1.272), no gene assigned.
- 2dmmq7 + H+ + PPi + CO2 + NADH -> all-trans-Heptaprenyl diphosphate + 1-4-Dihydroxy-2-naphthoate + NAD in the c0pr. 1 4 dihydroxy 2 naphthoate octaprenyltransferase, encoded by unknown gene.
- Isopentenyldiphosphate + all-trans-Heptaprenyl diphosphate -> PPi + Farnesylfarnesylgeraniol + H+ in the c0pr. rxn12008 (EC 2.5.1.-), encoded by unknown gene.
- 1,2-dihexadec-9-enoyl-sn-glycerol 3-phosphate + CTP <-> PPi + H+ + CDP-1,2-dihexadec-9-enoylglycerol in the c0pr. CDP-diacylglycerol synthetase (n-C16:1) (EC 2.7.7.41), encoded by fig|6666666.670881.peg.42.
- CDP-1,2-dihexadec-9-enoylglycerol + L-Serine -> phosphatidylserine dihexadec-9-enoyl + CMP + 2 H+ in the c0pr. Phosphatidylserine syntase (n-C16:1) (EC 2.7.8.8), encoded by fig|6666666.670881.peg.1996.
- 2 H+ + phosphatidylserine dihexadec-9-enoyl <-> phosphatidylethanolamine dihexadec-9enoyl + CO2 in the c0pr. Phosphatidylserine decarboxylase (n-C16:1) (EC 4.1.1.65), encoded by fig|6666666.670881.peg.1997.
- 1,2-dianteisopentadecanoyl-sn-glycerol 3-phosphate + CTP <-> PPi + H+ + CDP-1,2-dianteisopentadecanoylglycerol in the c0pr. anteisopentadecanoyl-phosphatidate cytidylyltransferase (EC 2.7.7.41), encoded by fig|6666666.670881.peg.42.
- CDP-1,2-dianteisopentadecanoylglycerol + L-Serine -> Dianteisopentadecanoylphosphatidylserine + CMP + 2 H+ in the c0pr. anteisopentadecanoyl-CDPdiacylglycerol-serine O-phosphatidyltransferase (EC 2.7.8.8), encoded by fig|6666666.670881.peg.1996.
- 2 H+ + Dianteisopentadecanoylphosphatidylserine <-> Dianteisopentadecanoylphosphatidylethanolamine + CO2 in the c0pr. anteisopentadecanoyl-phosphatidylserine decarboxylase (EC 4.1.1.65), encoded by fig|6666666.670881.peg.1997.
- 6-Phospho-beta-D-galactoside + H2O <-> Alcohol + 6-Phospho-D-galactose + H+ in the c0pr. 6-Phospho-beta-D-galactoside 6-phosphogalactohydrolase (EC 3.2.1.85), encoded by fig|6666666.670881.peg.2797.
- hexadecenoate + ATP + CoA -> Hexadecenoyl-CoA + PPi + AMP in the c0pr. fatty-acid--CoA ligase (hexadecenoate), peroxisomal, encoded by fig|6666666.670881.peg.1371 or fig|6666666.670881.peg.2608 or fig|6666666.670881.peg.1372 or fig|6666666.670881.peg.481.
- UDP-glucosamine <-> UDP-galactosamine in the c0pr. UDPglucosamine 4-epimerase (EC 5.1.3.16), encoded by fig|6666666.670881.peg.459 or fig|6666666.670881.peg.1850 or fig|6666666.670881.peg.457 or fig|6666666.670881.peg.882.
- 45 UDPglucuronate + 45 UDP-N-acetyl-D-galactosamine <-> teichuronic acid (GlcA + GalNac, 45 repeating unit) + 45 UDP + 45 UMP in the c0pr. teichuronic acid (n=45), unlinked, GalNAc-GlcA repeated, encoded by unknown genes and fig|6666666.670881.peg.1456 and unknown genes.
- H2O + 30 UDP-glucose + 30 UDP-N-acetyl-D-galactosamine <-> 30 UDP + 30 H+ + 30 UMP + tcam in the c0pr. TECA4S, no gene assigned.
- 5-Hydroxyisourate + H2O -> CO2 + H+ + (R)-Allantoin in the c0pr. rxn04132, encoded by unknown gene.
- Diglucosyl-1,2 dianteisopentadecanoylglycerol + 24 CDPglycerol <-> 24 CMP + 24 H+ + Anteisopentadecanoyllipoteichoic acid (n=24), linked, unsubstituted in the c0pr. anteisopentadecanoyl-lipoteichoic acid synthesis (n=24), linked, unsubstituted (EC 2.7.8.12), encoded by fig|6666666.670881.peg.1861.
- Anteisopentadecanoyllipoteichoic acid (n=24), linked, unsubstituted + 24 UDP-N-acetylglucosamine <-> Anteisopentadecanoyllipoteichoic acid (n=24), linked, N-acetyl-D-glucosamine + 24 UDP in the c0pr. anteisopentadecanoyl-lipoteichoic acid synthesis (n=24), linked, N-acetylglucosamine substituted (EC 2.7.8.-), encoded by fig|6666666.670881.peg.110.
- Diglucosyl-1,2 dianteisoheptadecanoylglycerol + 24 CDPglycerol <-> 24 CMP + 24 H+ + Anteisoheptadecanoyllipoteichoic acid (n=24), linked, unsubstituted in the c0pr. anteisoheptadecanoyl-lipoteichoic acid synthesis (n=24), linked, unsubstituted (EC 2.7.8.12), encoded by fig|6666666.670881.peg.1861.
- Anteisoheptadecanoyllipoteichoic acid (n=24), linked, unsubstituted + 24 UDP-N-acetylglucosamine <-> Anteisoheptadecanoyllipoteichoic acid (n=24), linked, N-acetyl-D-glucosamine + 24 UDP in the c0pr. anteisoheptadecanoyl-lipoteichoic acid synthesis (n=24), linked, N-acetylglucosamine substituted (EC 2.7.8.-), encoded by fig|6666666.670881.peg.110.
- Protein histidine + ATP <-> Protein N-pros-phosphohistidine + ADP + H+ in the c0pr. ATP:protein-L-histidine N(pi)-phosphotransferase (EC 2.7.13.1), encoded by fig|6666666.670881.peg.2370.
- fa1 + ATP + CoA -> PPi + AMP + fa1coa in the c0pr. FACOAL140(ISO) (EC 6.2.1.3), encoded by fig|6666666.670881.peg.481 or fig|6666666.670881.peg.1372 or fig|6666666.670881.peg.1371 or fig|6666666.670881.peg.2608.
- Glycyrrhizin + H2O <-> Enoxolone + 1,2-beta-D-Glucuronosyl-D-glucuronate in the c0pr. Glycyrrhizinate glucuronosylhydrolase (EC 3.2.1.128), encoded by fig|6666666.670881.peg.77.
- 1,2-dioctadec-11-enoyl-sn-glycerol 3-phosphate + CTP <-> CDP-1,2-dioctadec-11-enoylglycerol + PPi + H+ in the c0pr. CDP-diacylglycerol synthetase (n-C18:1) (EC 2.7.7.41), encoded by fig|6666666.670881.peg.42.
- L-Serine + CDP-1,2-dioctadec-11-enoylglycerol -> phosphatidylserine dioctadec-11-enoyl + CMP + 2 H+ in the c0pr. Phosphatidylserine syntase (n-C18:1) (EC 2.7.8.8), encoded by fig|6666666.670881.peg.1996.
- 2 H+ + phosphatidylserine dioctadec-11-enoyl <-> phosphatidylethanolamine dioctadec-11-enoyl + CO2 in the c0pr. Phosphatidylserine decarboxylase (n-C18:1) (EC 4.1.1.65), encoded by fig|6666666.670881.peg.1997.
- 1,2-dihexadecanoyl-sn-glycerol 3-phosphate + CTP <-> CDP-1,2-dihexadecanoylglycerol + PPi + H+ in the c0pr. CDP-diacylglycerol synthetase (n-C16:0) (EC 2.7.7.41), encoded by fig|6666666.670881.peg.42.
- L-Serine + CDP-1,2-dihexadecanoylglycerol -> CMP + 2 H+ + phosphatidylserine dihexadecanoyl in the c0pr. Phosphatidylserine syntase (n-C16:0) (EC 2.7.8.8), encoded by fig|6666666.670881.peg.1996.
- phosphatidylserine dihexadecanoyl + 2 H+ <-> phosphatidylethanolamine dihexadecanoyl + CO2 in the c0pr. Phosphatidylserine decarboxylase (n-C16:0) (EC 4.1.1.65), encoded by fig|6666666.670881.peg.1997.
- Protein serine <-> [Protein]-D-serine in the c0pr. [Protein]-L-serine epimerase (EC 5.1.1.16), encoded by fig|6666666.670881.peg.2397.
- H2O + Glycerone-phosphate -> Glycerone + Phosphate in the c0pr. Glycerone phosphate phosphohydrolase (alkaline optimum) (EC 3.1.3.1, 3.1.3.2), encoded by fig|6666666.670881.peg.1812 or fig|6666666.670881.peg.901.
- ADP + ribose-5-phosphate <-> ADPribose + Phosphate in the c0pr. ADP:D-ribose-5-phosphate adenylyltransferase (EC 2.7.7.35), encoded by fig|6666666.670881.peg.1862.
- fa11 + ATP + CoA -> PPi + AMP + fa11coa in the c0pr. FACOAL170(ISO) (EC 6.2.1.3), encoded by fig|6666666.670881.peg.1372 or fig|6666666.670881.peg.481 or fig|6666666.670881.peg.1371 or fig|6666666.670881.peg.2608.
- ATP + DPG <-> cDPG + ADP + Phosphate + H+ in the c0pr. cyclic 2,3-diphosphoglycerate synthase (EC 4.6.1.-), encoded by fig|6666666.670881.peg.2810.
- Diglucosyl-1,2 diisopentadecanoylglycerol + 24 CDPglycerol <-> 24 CMP + 24 H+ + Isopentadecanoyllipoteichoic acid (n=24), linked, unsubstituted in the c0pr. isopentadecanoyl-lipoteichoic acid synthesis (n=24), linked, unsubstituted (EC 2.7.8.12), encoded by fig|6666666.670881.peg.1861.
- Isopentadecanoyllipoteichoic acid (n=24), linked, unsubstituted + 24 UDP-N-acetylglucosamine <-> Isopentadecanoyllipoteichoic acid (n=24), linked, N-acetyl-D-glucosamine + 24 UDP in the c0pr. isopentadecanoyl-lipoteichoic acid synthesis (n=24), linked, N-acetylglucosamine substituted (EC 2.7.8.-), encoded by fig|6666666.670881.peg.110.
- Triacetate lactone + H2O <-> Triacetate in the c0pr. Triacetolactone lactonohydrolase (EC 3.1.1.38), encoded by fig|6666666.670881.peg.2799.
- S-Methyl-3-phospho-1-thio-D-glycerate + H2O <-> S-Methyl-1-thio-D-glycerate + Phosphate + H+ in the c0pr. S-Methyl-3-phospho-1-thio-D-glycerate phosphohydrolase (EC 3.1.3.14), encoded by fig|6666666.670881.peg.1442.
- D-threo-Isocitric acid <-> D-erythro-Isocitric acid in the c0pr. (1R,2S)-1-Hydroxypropane-1,2,3-tricarboxylate 1-epimerase (EC 5.1.2.6), encoded by fig|6666666.670881.peg.1813.
- 3-Lysolecithin <-> 2-Lysolecithin in the c0pr. Lysolecithin 2,3-acylmutase (EC 5.4.1.1), encoded by fig|6666666.670881.peg.304 or fig|6666666.670881.peg.1026.
- fa3 + ATP + CoA -> PPi + AMP + fa3coa in the c0pr. FACOAL150(ISO) (EC 6.2.1.3), encoded by fig|6666666.670881.peg.2608 or fig|6666666.670881.peg.1371 or fig|6666666.670881.peg.481 or fig|6666666.670881.peg.1372.
- 1,2-diisopentadecanoyl-sn-glycerol 3-phosphate + CTP <-> PPi + H+ + CDP-1,2-diisopentadecanoylglycerol in the c0pr. isopentadecanoyl-phosphatidate cytidylyltransferase (EC 2.7.7.41), encoded by fig|6666666.670881.peg.42.
- CDP-1,2-diisopentadecanoylglycerol + L-Serine -> CMP + 2 H+ + Diisopentadecanoylphosphatidylserine in the c0pr. isopentadecanoyl-CDPdiacylglycerol-serine O-phosphatidyltransferase (EC 2.7.8.8), encoded by fig|6666666.670881.peg.1996.
- Diisopentadecanoylphosphatidylserine + 2 H+ <-> Diisopentadecanoylphosphatidylethanolamine + CO2 in the c0pr. isopentadecanoyl-phosphatidylserine decarboxylase (EC 4.1.1.65), encoded by fig|6666666.670881.peg.1997.
- Amide + H2O <-> Carboxylic acid + NH3 in the c0pr. rxn07056 (EC 3.5.1.1, 3.5.1.12, 3.5.1.19), encoded by fig|6666666.670881.peg.1491.
- Dihydrolipoamide + NAD <-> Lipoamide + NADH + H+ in the c0pr. Dihydrolipoamide:NAD+ oxidoreductase (EC 1.8.1.4), encoded by fig|6666666.670881.peg.2155.
- D-Galactosyl-1,4-beta-D-glucosyl-R + UDP-galactose <-> D-Galactosyl-1,3-beta-D-galactosyl-1,4-beta-D-glucosyl-R + UDP in the c0pr. UDPgalactose D galactosyl 1 4 beta D glucosyl R beta 1 3 galactosyltransferase (EC 2.4.1.179), encoded by fig|6666666.670881.peg.18.
- Diglucosyl-1,2 dimyristoylglycerol + 24 CDPglycerol <-> Myristoyllipoteichoic acid (n=24), linked, unsubstituted + 24 CMP + 24 H+ in the c0pr. myristoyl-lipoteichoic acid synthesis (n=24), linked, unsubstituted (EC 2.7.8.12), encoded by fig|6666666.670881.peg.1861.
- 24 UDP-N-acetylglucosamine + Myristoyllipoteichoic acid (n=24), linked, unsubstituted <-> Myristoyllipoteichoic acid (n=24), linked, N-acetyl-D-glucosamine + 24 UDP in the c0pr. myristoyl-lipoteichoic acid synthesis (n=24), linked, N-acetylglucosamine substituted (EC 2.7.8.-), encoded by fig|6666666.670881.peg.110.
- ATP + NH3 + Undecaprenyl-diphospho-N-acetylmuramoyl--N-acetylglucosamine-L-ala-D-glu-meso-2-6-diaminopimeloyl-D-ala-D-ala -> Undecaprenyl-diphospho-N-acetylmuramoyl-(N-acetylglucosamine)-L-alanyl-D-glutaminyl-meso-2,6-diaminopimeloyl-D-alanyl-D-alanine + ADP + Phosphate + H+ in the c0pr. Undecaprenyl-diphospho-N-acetylmuramoyl-(N-acetylglucosamine)- (EC 6.3.1.2), encoded by fig|6666666.670881.peg.2183.
- Glycogen + Phosphate <-> glycogen(n-1) + Glucose-1-phosphate in the c0pr. 1 4 alpha glucan branching enzyme, encoded by fig|6666666.670881.peg.691.
- N-Acetyl-beta-D-mannosaminyl-1,4-N-acetyl-D- glucosaminyldiphosphoundecaprenol + 45 CDPglycerol <-> Prenol-45n teichoic acid + 45 CMP + 45 H+ in the c0pr. CDP-glycerol:poly(glycerophosphate) glycerophosphotransferase (EC 2.7.8.12), encoded by unknown gene and fig|6666666.670881.peg.1861.
- Triphosphate + AMP <-> ADP + PPi in the c0pr. adenylate kinase (Inorganic triphosphate), encoded by fig|6666666.670881.peg.3003.
- H2O + 5-Hydroxyisourate -> Allantoin + CO2 + H+ in the c0pr. rxn04133, encoded by unknown gene.
- DOC <-> 20-Hydroxy-3-oxopregn-4-en-21-al in the c0pr. 11-Deoxycorticosterone ketol-isomerase (EC 5.3.1.21), encoded by fig|6666666.670881.peg.2905.
- Diglucosyl-1,2 dipalmitoylglycerol + 24 CDPglycerol <-> 24 CMP + 24 H+ + Palmitoyllipoteichoic acid (n=24), linked, unsubstituted in the c0pr. palmitoyl-lipoteichoic acid synthesis (n=24), linked, unsubstituted (EC 2.7.8.12), encoded by fig|6666666.670881.peg.1861.
- Palmitoyllipoteichoic acid (n=24), linked, unsubstituted + 24 UDP-N-acetylglucosamine <-> Palmitoyllipoteichoic acid (n=24), linked, N-acetyl-D-glucosamine + 24 UDP in the c0pr. palmitoyl-lipoteichoic acid synthesis (n=24), linked, N-acetylglucosamine substituted (EC 2.7.8.-), encoded by fig|6666666.670881.peg.110.
- H2O2 + trdrd -> 2 H2O + trdox in the c0pr. hydrogen peroxide reductase (thioredoxin) (EC 1.11.1.-), encoded by fig|6666666.670881.peg.1999.
- Protein dithiol + NADP <-> Protein disulfide + NADPH + H+ in the c0pr. protein dithiol NADP plus oxidoreductase (EC 1.8.1.8), encoded by fig|6666666.670881.peg.1489.
- NADH + FAD + 2 H+ <-> NAD + FADH2 in the c0pr. FADH2 NAD plus oxidoreductase (EC 1.5.1.37), encoded by fig|6666666.670881.peg.63.
- 1,2-ditetradecanoyl-sn-glycerol 3-phosphate + CTP <-> PPi + H+ + CDP-1,2-ditetradecanoylglycerol in the c0pr. CDP-diacylglycerol synthetase (n-C14:0) (EC 2.7.7.41), encoded by fig|6666666.670881.peg.42.
- CDP-1,2-ditetradecanoylglycerol + L-Serine -> phosphatidylserine ditetradecanoyl + CMP + 2 H+ in the c0pr. Phosphatidylserine syntase (n-C14:0) (EC 2.7.8.8), encoded by fig|6666666.670881.peg.1996.
- 2 H+ + phosphatidylserine ditetradecanoyl <-> phosphatidylethanolamine ditetradecanoyl + CO2 in the c0pr. Phosphatidylserine decarboxylase (n-C14:0) (EC 4.1.1.65), encoded by fig|6666666.670881.peg.1997.
- octadecenoate + ATP + CoA -> Octadecenoyl-CoA + PPi + AMP in the c0pr. fatty-acid--CoA ligase (octadecenoate), encoded by fig|6666666.670881.peg.481 or fig|6666666.670881.peg.1372 or fig|6666666.670881.peg.2608 or fig|6666666.670881.peg.1371.
- 2 H2O + NADP + Octadecenoyl-CoA -> 2 H+ + strcoa + NADPH + O2 in the c0pr. stearoyl-CoA desaturase (n-C18:0CoA -> n-C18:1CoA), encoded by unknown gene.
- 2-Dehydropantoate <-> Formaldehyde + 3-Methyl-2-oxobutanoate in the c0pr. 2 dehydropantoate formaldehyde lyase 3 methyl 2 oxobutanoate forming (EC 2.1.2.11, 4.1.2.12), encoded by fig|6666666.670881.peg.1799 or fig|6666666.670881.peg.2027.
- Formaldehyde + Mycothiol + NAD <-> S-Formylmycothiol + NADH + H+ in the c0pr. formaldehyde:NAD+ oxidoreductase (mycothiol-formylating) (EC 1.2.1.-, 1.2.1.66), encoded by fig|6666666.670881.peg.47.
- NAD + 4-(Phosphonooxy)-threonine <-> NADH + CO2 + 3-Amino-2-oxopropyl phosphate in the c0pr. 4-(phosphonooxy)threonine:NAD oxidoreductase (EC 1.1.1.262), encoded by fig|6666666.670881.peg.1644.
- 2-Octaprenyl-6-methoxyphenol + O2 -> 2-Octaprenyl-6-methoxy-1,4-benzoquinone + H2O in the c0pr. 2-octaprenyl-6-methoxyphenol hydroxylase, encoded by unknown gene.
- H+ + NADH + 2-C-methyl-D-erythritol2-4-cyclodiphosphate -> NAD + 1-Hydroxy-2-methyl-2-butenyl 4-diphosphate + H2O in the c0pr. 2C methyl D erythritol 2 4 cyclodiphosphate dehydratase, encoded by unknown gene.
- heptosyl-heptosyl-kdo2-lipidA + ATP -> phospho-heptosyl-heptosyl-kdo2-lipidA + ADP + 4 H+ in the c0pr. LPS heptose kinase I (LPS core synthesis), encoded by unknown gene.
- phospho-heptosyl-heptosyl-kdo2-lipidA + ADP-L-glycero-D-manno-heptose -> ADP + heptosyl-phospho-heptosyl-heptosyl-kdo2-lipidA in the c0pr. heptosyltransferase III (LPS core synthesis), encoded by unknown gene.
- heptosyl-phospho-heptosyl-heptosyl-kdo2-lipidA + ATP -> phospho-heptosyl-phospho-heptosyl-heptosyl-kdo2-lipidA + ADP + H+ in the c0pr. LPS heptose kinase II (LPS core synthesis), encoded by unknown gene.
- phospho-heptosyl-phospho-heptosyl-heptosyl-kdo2-lipidA + CMP-KDO -> H+ + CMP + kdo-phospho-heptosyl-phospho-heptosyl-heptosyl-kdo2-lipidA in the c0pr. 3-deoxy-D-manno-octulosonic acid transferase III (LPS core biosynthesis), encoded by unknown gene.
- kdo-phospho-heptosyl-phospho-heptosyl-heptosyl-kdo2-lipidA + 4 H+ + dTDP-rhamnose -> inner core oligosaccharide lipid A + dTDP in the c0pr. rhamnosyltransferase I (LPS core biosynthesis), encoded by unknown gene.
- UDP-glucose + inner core oligosaccharide lipid A -> 4 H+ + UDP + glucosyl-inner core oligosaccharide lipid A in the c0pr. glucosyltransferase I (LPS core synthesis), encoded by unknown gene.
- glucosyl-inner core oligosaccharide lipid A + UDP-glucose -> UDP + galactosyl-glucosyl-inner core oligosaccharide lipid A in the c0pr. galactosyltransferase I (LPS core synthesis), encoded by unknown gene.
- galactosyl-glucosyl-inner core oligosaccharide lipid A + UDP-glucose -> glucosyl-galactosyl-glucosyl-inner core oligosaccharide lipid A + UDP in the c0pr. glucosyltransferase II (LPS core synthesis), encoded by unknown gene.
- glucosyl-galactosyl-glucosyl-inner core oligosaccharide lipid A + UDP-glucose -> glucosyl-glucosyl-galactosyl-glucosyl-inner core oligosaccharide lipid A + UDP in the c0pr. glucosyltransferase III (LPS core synthesis), encoded by unknown gene.
- glucosyl-glucosyl-galactosyl-glucosyl-inner core oligosaccharide lipid A + ADP-L-glycero-D-manno-heptose -> core oligosaccharide lipid A + ADP in the c0pr. heptosyltransferase IV (LPS core synthesis), encoded by unknown gene.
- H2O + Adenosine 3-5-bisphosphate -> Phosphate + AMP in the c0pr. Adenosine 3 5 bisphosphate 3 phosphohydrolase (EC 3.1.3.7), encoded by unknown gene.
- O2 + 2 2-Octaprenylphenol -> 2 2-Octaprenyl-6-hydroxyphenol in the c0pr. 2-octaprenylphenol hydroxylase, encoded by unknown gene.
- 8 NADH + NADP + 8 H2O2 + 8 H+ + 9 Acetyl-CoA -> 8 CoA + NADPH + 8 O2 + Octadecenoyl-CoA + 8 NAD + 8 H2O in the c0pr. Fatty acid oxidation (double bond on even num. carbon), peroxisomal, encoded by unknown gene.
- AIR + H2CO3 + ATP -> ADP + 5'-Phosphoribosyl-4-carboxy-5-aminoimidazole + H+ + Phosphate in the c0pr. NCAIR synthetase and NCAIR mutase, encoded by unknown gene.
- all-trans-Hexaprenyl diphosphate + Isopentenyldiphosphate -> H+ + PPi + all-trans-Heptaprenyl diphosphate in the c0pr. trans-hexaprenyltranstransferase (EC 2.5.1.-, 2.5.1.30), encoded by unknown gene.
- AIR + H2O + NAD -> 4-Amino-5-phosphomethyl-2-methylpyrimidine + 4 H+ + NADH + 2 Formate in the c0pr. 4-amino-2-methyl-5-phosphomethylpyrimidine synthetase, encoded by unknown gene.
- Dihydrofolate + ATP + Formate <-> 10-Formyldihydrofolate + ADP + Phosphate in the c0pr. Formate:dihydrofolate ligase (ADP-forming) (EC 6.3.4.17), encoded by fig|6666666.670881.peg.2713.
- ATP + Acetyl-CoA + H2CO3 <-> ADP + H+ + Phosphate + Malonyl-CoA in the c0pr. Acetyl-CoA:carbon-dioxide ligase (ADP-forming), encoded by fig|6666666.670881.peg.253.
- ALCTT <-> 2-Oxo-3-hydroxyisovalerate in the c0pr. 2-Acetolactate methylmutase (EC 5.4.99.3), no gene assigned.
- Glycolaldehyde -> in the extracellular space. EX_cpd00229_b, no gene assigned.
- Acetate -> in the extracellular space. EX_cpd00029_b, no gene assigned.
- Propionate -> in the extracellular space. EX_cpd00141_b, no gene assigned.
- -> ACP in the extracellular space. cpd11493[b] exchange, no gene assigned. Closed in the default model.
- Formate -> in the extracellular space. cpd00047[b] exchange, no gene assigned.
- <-> H2S in the extracellular space. cpd00239[b] exchange, no gene assigned.
- -> CELB in the extracellular space. cpd00158[b] exchange, no gene assigned. Closed in the default model.
- H2O + ATP + H+ -> NH3 + ITP in the c0pr. ATP aminohydrolase (EC 3.5.4.18), no gene assigned.
- Cellulose + H2O -> Cellodextrin in the extracellular space. cellulosebreakdown1, encoded by celZ.
- L-Serine + Homocysteine <-> Cystathionine + H2O in the c0bf. L-Serine hydro-lyase (adding homocysteine) (EC 4.2.1.22), encoded by fig|6666666.1032887.peg.730 or fig|6666666.1032887.peg.730.
- H2O + Cystathionine -> NH3 + Pyruvate + Homocysteine in the c0bf. Cystathionine L-homocysteine-lyase (deaminating) (EC 4.4.1.8), encoded by fig|6666666.1032887.peg.336.
- H2CO3 + Holo-[carboxylase] + ATP <-> Carboxybiotin-carboxyl-carrier protein + ADP + Phosphate + H+ in the c0bf. biotin-carboxyl-carrier-protein:carbon-dioxide ligase (ADP-forming) (EC 6.3.4.14), encoded by unknown gene and (fig|6666666.1032887.peg.2841 or fig|6666666.1032887.peg.4029) and unknown genes.
- Acetyl-CoA + Carboxybiotin-carboxyl-carrier protein -> Malonyl-CoA + Holo-[carboxylase] in the c0bf. Acetyl-CoA:carbon-dioxide ligase (ADP-forming) (EC 6.4.1.2), encoded by (fig|6666666.1032887.peg.3211 or fig|6666666.1032887.peg.2334) and (fig|6666666.1032887.peg.3212 or fig|6666666.1032887.peg.2334).
- glycogen(n-1) + ADPglucose <-> Glycogen + ADP in the c0bf. glycogen synthase (ADPGlc) (EC 2.4.1.21), encoded by fig|6666666.1032887.peg.1284.
- Phosphate + Glycogen <-> Glucose-1-phosphate + glycogen(n-1) in the c0bf. 1 4 alpha glucan branching enzyme, encoded by fig|6666666.1032887.peg.3114 or fig|6666666.1032887.peg.3501.